stearate biosynthesis III (fungi) in Phytophthora infestans
Subsystem of 16bestgem Phytophthora infestans, a genome-scale metabolic model of Phytophthora infestans. It holds 6 reactions and 8 genes.

1. Hexadecanoyl-[acyl-carrier-protein]:malonyl-[acyl-carrier-protein]  C-acyltransferase (RXN3O-1803)
   a palmitoyl-[acp domain within a fatty acid synthase] + malonyl-CoA + H+ → a 3-oxooctadecanoyl-[acp domain within a fatty acid synthase] + CO2 + CoA  (cytosol)
   Genes: (PITG_04452T0) or (PITG_10922T0 and PITG_18025T0 and PITG_10926T0)

2. RXN-20769
   a 3-oxooctadecanoyl-[acp domain within a fatty acid synthase] + NADPH + H+ → a (3R)-3-hydroxyoctadecanoyl-[acp domain within a fatty acid synthase] + NADP+  (cytosol)
   Genes: (PITG_04452T0) or (PITG_10922T0 and PITG_18025T0 and PITG_10926T0)

3. RXN-20770
   a (3R)-3-hydroxyoctadecanoyl-[acp domain within a fatty acid synthase] → a (2E)-octadec-2-enoyl-[acp domain within a fatty acid synthase] + H2O  (cytosol)
   Genes: (PITG_04452T0) or (PITG_10922T0 and PITG_18025T0 and PITG_10926T0)

4. Enoyl-[acyl-carrier-protein] reductase [NADH] (RXN3O-5293)
   a (2E)-octadec-2-enoyl-[acp domain within a fatty acid synthase] + NADPH + H+ → a stearoyl-[acp domain within a fatty acid synthase] + NADP+  (cytosol)
   Genes: (PITG_04452T0) or (PITG_10922T0 and PITG_18025T0 and PITG_10926T0)

5. RXN3O-5304
   a stearoyl-[acp domain within a fatty acid synthase] + CoA → stearoyl-CoA + an [acyl carrier protein] domain within a fatty acid synthase  (cytosol)
   Genes: (PITG_04452T0) or (PITG_10922T0 and PITG_18025T0 and PITG_10926T0)

6. palmitoyl-CoA hydrolase (RXN-9624)
   stearoyl-CoA + H2O → H+ + stearate + CoA  (cytosol)
   Genes: (PITG_07029T0) or (PITG_06481T0) or (PITG_01452T0) or (PITG_00061T0)